Methionine Metabolism in an organism or community that the file does not name
Subsystem of SRR9275060.asm1 (Gibbons-Lab/2021_microbiome_course_data), a genome-scale metabolic model of an organism or community that the file does not name. It holds 27 reactions and 20 genes.
The model file names no subsystems; reactions are grouped by the subsystem or pathway that their identifiers have in BiGG, VMH, KEGG or MetaCyc, so a group may be only a fragment of its pathway.

- 1,2-Dihydroxy-5-(methylthio)pent-1-en-3-one + O2 → 4-Methylthio-2-oxobutanoate + Formate + H+ in the cytosol. Acireductone dioxygenase (EC 1.13.11.54), no gene assigned. Rhea 24504, 24505; KEGG R07364; MetaNetX MNXR95227.
- 4-Methylthio-2-oxobutanoate + L-Glutamate ⇌ 2-Oxoglutarate + H+ + L-Methionine in the cytosol. Methionine transaminase (EC 2.6.1.5, 2.6.1.57), encoded by k141_110_21. Rhea 25796, 25797; KEGG R07396; MetaNetX MNXR95923.
- ATP + H2O + L-Methionine → S-Adenosyl-L-methionine + Phosphate + Diphosphate in the cytosol. Methionine adenosyltransferase (EC 2.5.1.6), encoded by k141_56_5. Rhea 21080, 21081; KEGG R00177; MetaNetX MNXR101407.
- S-Adenosyl-L-methionine + L-Homocysteine → S-Adenosyl-L-homocysteine + H+ + L-Methionine in the cytosol. Homocysteine S-methyltransferase (EC 2.1.1.10), encoded by k141_188_66 or k141_95_56. Rhea 21820, 21821; KEGG R00650; MetaNetX MNXR100577.
- S-Adenosyl-L-homocysteine + H2O → Adenine + S-Ribosyl-L-homocysteine in the cytosol. S-adenosylhomocysteine nucleosidase (EC 3.2.2.9), encoded by k141_95_51 or k141_99_81. Rhea 17805, 17806; KEGG R00194; MetaNetX MNXR95625.
- S-Ribosyl-L-homocysteine → 4,5-dihydroxy-2,3-pentanedione + L-Homocysteine in the cytosol. S-ribosylhomocysteine cleavage enzyme (EC 4.4.1.21), encoded by k141_99_82. Rhea 17753, 17754; KEGG R01291; MetaNetX MNXR104026.
- S-Adenosyl-L-homocysteine + H2O ⇌ Adenosine + L-Homocysteine in the cytosol. Adenosylhomocysteinase (EC 3.3.1.1), encoded by k141_99_81. Rhea 21708, 21709; KEGG R00192; MetaNetX MNXR95492.
- L-Homocysteine + L-Serine → L-Cystathionine + H2O in the cytosol. Cystathionine beta synthase (EC 4.2.1.22), encoded by k141_176_41. Rhea 10112, 10113; KEGG R01290; MetaNetX MNXR97019.
- L-Cystathionine + H2O → 2-Oxobutanoate + L-Cysteine + Ammonium in the cytosol. Cystathionine g lyase (EC 4.4.1.1), encoded by k141_119_11 or k141_186_19. Rhea 14005, 14006; KEGG R01001; MetaNetX MNXR97012.
- O Acetyl L homoserine + L-Cysteine ⇌ Acetate + L-Cystathionine + H+ in the cytosol. Metb1 (rev) (EC 2.5.1.48), encoded by k141_186_19. Rhea 30931, 30932; KEGG R03217; MetaNetX MNXR95637.
- Acetate + H+ + L-Homocysteine + Sulfite + Oxidized thioredoxin → O Acetyl L homoserine + Reduced thioredoxin + Thiosulfate in the cytosol. HCYSS2, encoded by k141_186_19.
- O Acetyl L homoserine + Methanethiol → Acetate + H+ + L-Methionine in the cytosol. O acetylhomoserine  thiol  lyase (EC 2.5.1.49), encoded by k141_186_19 or (k141_119_11 and k141_176_41). Rhea 10048, 10049; KEGG R00651; MetaNetX MNXR95634.
- H2O + L-Methionine → 2-Oxobutanoate + Methanethiol + Ammonium in the cytosol. Methionine g lyase (EC 4.4.1.11), encoded by k141_186_19. Rhea 23800, 23801; KEGG R00654; MetaNetX MNXR101474.
- Hydrogen peroxide + L-Methionine → H2O + L-Methionine Sulfoxide in the cytosol. Methionine oxidation (spontaneous), spontaneous (no gene). MetaNetX MNXR101479.
- L-Methionine Sulfoxide + Reduced thioredoxin → H2O + L-Methionine + Oxidized thioredoxin in the cytosol. L-methionine-S-oxide reductase (EC 1.8.4.13, 1.8.4.14), encoded by k141_111_118 or k141_117_3 or k141_93_29 or k141_96_88 or (k141_111_118 and k141_117_3) or (k141_111_118 and k141_122_29) or (k141_117_3 and k141_96_88) or (k141_122_29 and k141_93_29) or (k141_122_29 and k141_96_88). KEGG R02025; MetaNetX MNXR101484.
- Hydrogen peroxide + L-Methionine → H2O + L-methionine-R-sulfoxide in the cytosol. Methionine oxidation 2 (spontaneous), spontaneous (no gene). MetaNetX MNXR138590.
- L-methionine-R-sulfoxide + Reduced thioredoxin → H2O + L-Methionine + Oxidized thioredoxin in the cytosol. L-methionine-R-sulfoxide reductase (EC 1.8.4.14), encoded by k141_111_118 or k141_93_29 or k141_96_88 or (k141_111_118 and k141_122_29) or (k141_122_29 and k141_93_29) or (k141_122_29 and k141_96_88). KEGG R07608; MetaNetX MNXR138594.
- L-Homocysteine + 5 Methyltetrahydropteroyltri L glutamate C25H36N8O12 ⇌ Tetrahydropteroyltri L glutamate C24H34N8O12 + L-Methionine in the cytosol. MS_1, encoded by k141_24_114.
- O Acetyl L homoserine + Hydrogen sulfide → Acetate + H+ + L-Homocysteine in the cytosol. O acetylhomoserine  thiol  lyase (EC 2.5.1.49), encoded by k141_119_11 or k141_186_19. Rhea 27822, 27823; KEGG R01287; MetaNetX MNXR95631.
- 5-Methyltetrahydrofolate + L-Homocysteine → H+ + L-Methionine + 5,6,7,8-Tetrahydrofolate in the cytosol. Methionine synthase (EC 2.1.1.13), encoded by k141_157_44 or k141_188_66. Rhea 11172, 11173; KEGG R00946; MetaNetX MNXR101481.
- Hydrogen sulfide + O-Succinyl-L-homoserine ⇌ L-Homocysteine + Succinate + H+ in the cytosol. O succinylhomoserine lyase  H2S (EC 2.5.1.-, 2.5.1.48), encoded by k141_186_19. Rhea 27826, 27827; KEGG R01288; MetaNetX MNXR104382.
- Hydrogen sulfide + O-Succinyl-L-homoserine ⇌ H+ + L-Homocysteine + Succinate in the cytosol. O-succinylhomoserine lyase (H2S) (EC 2.5.1.-, 2.5.1.48), encoded by k141_186_19. Rhea 27826, 27827; KEGG R01288; MetaNetX MNXR104382.
- L-Cystathionine + H2O → L-Homocysteine + Ammonium + Pyruvate in the cytosol. Cystathionine b-lyase (EC 4.4.1.8), encoded by k141_0_53 or k141_119_11 or k141_186_19 or k141_25_30. Rhea 13965, 13966; KEGG R01286; MetaNetX MNXR96469.
- L-Cysteine + O-Succinyl-L-homoserine → L-Cystathionine + H+ + Succinate in the cytosol. O-succinylhomoserine lyase (L-cysteine) (EC 2.5.1.48), encoded by k141_119_11 or k141_186_19. Rhea 20397, 20398; KEGG R03260; MetaNetX MNXR104380.
- Acetyl-CoA + L-Homoserine → O Acetyl L homoserine + CoA in the cytosol. Homoserine O trans acetylase (EC 2.3.1.31), encoded by k141_0_29 or k141_186_19. Rhea 13701, 13702; KEGG R01776; MetaNetX MNXR100736.
- L-Homoserine + Succinyl-CoA → CoA + O-Succinyl-L-homoserine in the cytosol. Homoserine O-succinyltransferase (EC 2.3.1.46), encoded by k141_0_29. Rhea 22008, 22009; KEGG R01777; MetaNetX MNXR100741.
- H2O + O-Succinyl-L-homoserine → 2-Oxobutanoate + H+ + Ammonium + Succinate in the cytosol. O succinylhomoserine lyase  elimination   reversible (EC 2.5.1.48, 4.2.99.9), encoded by k141_186_19. KEGG R00999; MetaNetX MNXR104384.

Genes: k141_95_51, k141_99_81, k141_186_19, k141_119_11, k141_176_41, k141_110_21, k141_0_53, k141_25_30, k141_188_66, k141_95_56, k141_0_29, k141_56_5, k141_157_44, k141_111_118, k141_117_3, k141_93_29, k141_96_88, k141_122_29, k141_24_114, k141_99_82